bin_086 (David-Lee86/min-com-choc): pyrimidine deoxyribonucleotide phosphorylation
Organism: an organism or community that the file does not name
4 reactions and 2 genes.

1. ATP:CMP phosphotransferase (RXN-7913)
   ATP + dCMP -> ADP + dCDP  (cytosol)

2. nucleoside diphosphate kinase (DCDPKIN-RXN)
   ATP + dCDP -> ADP + dCTP  (cytosol)
   Genes: (bin_086_contig5_225878_226222_-) or (bin_086_contig5_223557_225851_-)

3. ATP:dTMP phosphotransferase (DTMPKI-RXN)
   ATP + dTMP -> ADP + dTDP  (cytosol)

4. nucleoside diphosphate kinase (DTDPKIN-RXN)
   ATP + dTDP -> ADP + dTTP  (cytosol)
   Genes: (bin_086_contig5_225878_226222_-) or (bin_086_contig5_223557_225851_-)

Genes: bin_086_contig5_225878_226222_-, bin_086_contig5_223557_225851_-